One subsystem of SRR9220741.asm1 (Gibbons-Lab/2021_microbiome_course_data), a genome-scale metabolic model of an organism or community that the file does not name: 5 reactions and 3 genes.
The model file names no subsystems; reactions are grouped by the subsystem or pathway that their identifiers have in BiGG, VMH, KEGG or MetaCyc, so a group may be only a fragment of its pathway.

reaction | equation | compartment | EC | gene rule | PMID
Dehydroglycine Hydratase | Dehydroglycine + H2O + H+ => Glyoxylate + Ammonium | cytosol | - | none (spontaneous) | -
Glyoxalate carboligase | 2 Glyoxylate + H+ => 2-Hydroxy-3-oxopropanoate + CO2 | cytosol | 4.1.1.47 | k141_24_69 | -
Glycolate dehydrogenase (NAD) | Glyoxylate + H+ + NADH => Glycolate + NAD+ | cytosol | 1.1.1.26, 1.1.1.29, 1.1.1.79 | k141_25_25 | -
Glycolate dehydrogenase (NADP) | Glyoxylate + H+ + NADPH => Glycolate + NADP+ | cytosol | 1.1.1.79 | k141_25_25 | -
Glycerate kinase | ATP + (R)-Glycerate => 3-Phospho-D-glycerate + ADP + H+ | cytosol | 2.7.1.31 | k141_7_35 | -

Subsystem: Glyoxylate Metabolism